One subsystem of blankName (saracardoso/Metabolic_Models), a genome-scale metabolic model of Homo sapiens: 73 reactions and 92 genes.

1. MAR01644, EC 4.2.1.107
   3alpha,7alpha,12alpha-trihydroxy-5beta-cholest-24-enoyl-CoA + H2O => (24R,25R)3alpha,7alpha,12alpha,24-tetrahydroxy-5beta-cholestanoyl-CoA  (mitochondria)
   Genes: ACAA1 and EHHADH and HSD17B4
   Evidence: PMID 10709654

2. MAR01651, EC 1.1.1.35, 1.1.1.211
   (24R,25R)3alpha,7alpha,12alpha,24-tetrahydroxy-5beta-cholestanoyl-CoA + NAD+ <=> 3alpha,7alpha,12alpha-trihydroxy-5beta-24-oxocholestanoyl-CoA + H+ + NADH  (mitochondria)
   Genes: HSD17B10 and HADHA and HADH
   Evidence: PMID 10709654

3. MAR01920, EC 3.1.6.2
   cholesterol-sulfate + H2O => cholesterol + H+ + sulfate  (cytosol)
   Genes: STS
   Evidence: PMID 1606923, 10049998

4. MAR01924
   cholesterol + STAR => cholesterol-STAR  (cytosol)
   Genes: STARD7 or STARD8 or STARD13 or STAR or STARD9 or STARD4 or STARD5 or STARD6 or STARD10
   Evidence: PMID 15897605 Closed in the default model.

5. MAR01926
   cholesterol-STAR => cholesterol + STAR  (mitochondria)
   Evidence: PMID 16973755 Closed in the default model.

6. MAR01927, EC 1.14.13.-
   cholesterol + H+ + NADPH + O2 => 22beta-hydroxycholesterol + H2O + NADP+  (mitochondria)
   Genes: COQ6 or CYP2E1 or CYP4V2
   Evidence: PMID 9578606, 3024157 Closed in the default model.

7. MAR01928, EC 1.14.15.16
   22beta-hydroxycholesterol + H+ + NADPH + O2 => 20alpha,22beta dihydroxycholesterol + H2O + NADP+  (mitochondria)
   Genes: CYP11A1
   Evidence: PMID 3024157, 9578606 Closed in the default model.

8. MAR01929, EC 1.14.15.16
   20alpha,22beta dihydroxycholesterol + H+ + NADPH + O2 => 2 H2O + isocaproic-aldehyde + NADP+ + pregnenolone  (mitochondria)
   Genes: CYP11A1
   Evidence: PMID 9578606, 3024157 Closed in the default model.

9. MAR07935, EC 1.14.15.6
   cholesterol + H+ + NADPH + 2 O2 => 2 H2O + isocaproic-aldehyde + NADP+ + pregnenolone  (mitochondria)
   Genes: CYP11A1

10. Formation of 21-hydroxypregnenolone, EC 1.14.99.10
   H+ + NADPH + O2 + pregnenolone => 21-hydroxypregnenolone + H2O + NADP+  (cytosol)
   Genes: CYP21A2 Closed in the default model.

11. Formation of 11-deoxycorticosterone, EC 1.1.1.145, 5.3.3.1
   21-hydroxypregnenolone + NAD+ => 11-deoxycorticosterone + H+ + NADH  (cytosol)
   Genes: HSD3B1 or HSD3B2 Closed in the default model.

12. MAR01948, EC 1.14.99.10
   17alpha-hydroxypregnenolone + H+ + NADPH + O2 => 17alpha,21-dihydroxypregnenolone + H2O + NADP+  (cytosol)
   Genes: CYP21A2 Closed in the default model.

13. MAR01949, EC 1.1.1.145, 5.3.3.1
   17alpha,21-dihydroxypregnenolone + NAD+ => 11-deoxycortisol + H+ + NADH  (cytosol)
   Genes: HSD3B1 or HSD3B2 Closed in the default model.

14. MAR01990, EC 1.14.99.10
   cortisol + H2O + NADP+ => 21-deoxycortisol + H+ + NADPH + O2  (cytosol)
   Genes: CYP21A2 Closed in the default model.

15. MAR01991, EC 1.14.99.9
   21-deoxycortisol + H2O + NADP+ => 11beta-hydroxyprogesterone + H+ + NADPH + O2  (cytosol)
   Genes: CYP17A1 Closed in the default model.

16. MAR01992, EC 1.14.99.10
   11beta-hydroxyprogesterone + H+ + NADPH + O2 => corticosterone + H2O + NADP+  (cytosol)
   Genes: CYP21A2

17. MAR02003, EC 1.1.1.213
   3alpha-hydroxy-5alpha-pregnan-20-one + NADP+ <=> 5alpha-pregnane-3,20-dione + H+ + NADPH  (cytosol)
   Genes: AKR1C2 or AKR1C1 or AKR1C3 or AKR1C4

18. MAR02002, EC 1.3.1.30
   5alpha-pregnane-3,20-dione + NADP+ <=> H+ + NADPH + progesterone  (cytosol)
   Genes: SRD5A3 or SRD5A1 or SRD5A2

19. MAR01993, EC 1.14.15.4
   H+ + NADPH + O2 + progesterone => 11beta-hydroxyprogesterone + H2O + NADP+  (cytosol)
   Genes: CYP11B1 or CYP11B2

20. MAR02007, EC 1.14.99.10
   H+ + NADPH + O2 + progesterone => 11-deoxycorticosterone + H2O + NADP+  (cytosol)
   Genes: CYP21A2
   Evidence: PMID 3487786, 3038528

21. MAR07976
   H+ + NADPH + progesterone => 20alpha-hydroxy-4-pregnen-3-one + NADP+  (cytosol)
   Genes: AKR1C1

22. MAR10066
   20alpha-hydroxy-4-pregnen-3-one + NAD+ => H+ + NADH + progesterone  (cytosol)
   Genes: AKR1C1
   Evidence: PMID 11013348, 6935192, 10557352, 8172618 Closed in the default model.

23. MAR02004, EC 1.1.1.50
   5alpha-pregnane-3,20-dione + H+ + NADH <=> allopregnanolone + NAD+  (cytosol)
   Genes: AKR1C4
   Evidence: PMID 12416991

24. MAR02005, EC 1.14.99.10
   allopregnanolone + H+ + NADH + O2 => 21-hydroxyallopregnanolone + H2O + NAD+  (cytosol)
   Genes: CYP21A2
   Evidence: PMID 12376740

25. MAR02009, EC 1.14.15.4
   11-deoxycorticosterone + H+ + NADPH + O2 => corticosterone + H2O + NADP+  (mitochondria)
   Genes: CYP11B1 or CYP11B2
   Evidence: PMID 2592361, 1741400 Closed in the default model.

26. MAR02010, EC 1.14.15.5
   corticosterone + H+ + NADPH + O2 => 18-hydroxycorticosterone + H2O + NADP+  (mitochondria)
   Genes: CYP11B2
   Evidence: PMID 2592361, 2256920 Closed in the default model.

27. MAR02011, EC 1.14.15.5
   18-hydroxycorticosterone + H+ + NADPH + O2 => aldosterone + 2 H2O + NADP+  (mitochondria)
   Genes: CYP11B2
   Evidence: PMID 2592361, 2256920 Closed in the default model.

28. MAR04766, EC 2.4.1.17
   bilirubin + 2 UDP-glucuronate => bilirubin-bisglucuronoside + 2 UDP  (endoplasmic reticulum)
   Genes: UGT2B10 or UGT2A3 or UGT2B28 or UGT3A1 or UGT2B4 or UGT1A6 or UGT3A2 or UGT2B7 or UGT2A1 or UGT2B15 or UGT2B17 or UGT2B11 or UGT1A5 or UGT1A9 or UGT1A1 or UGT1A8 or UGT1A10 or UGT1A3 or UGT1A7 or UGT1A4
   Evidence: PMID 10575553, 12920162, 16399341 Closed in the default model.

29. MAR06795, EC 1.11.1.8
   2 3,5-diiodo-L-tyrosine + H2O2 => dehydroalanine + 2 H2O + thyroxine  (cytosol)
   Genes: TPO Closed in the default model.

30. MAR06796, EC 1.11.1.8
   3,5-diiodo-L-tyrosine + 3-iodo-L-tyrosine + H2O2 => dehydroalanine + 2 H2O + triiodothyronine  (cytosol)
   Genes: TPO

31. MAR07930, EC 5.3.3.1
   NAD+ + pregnenolone => H+ + NADH + progesterone  (cytosol)
   Genes: HSD3B1 or HSD3B2 Closed in the default model.

32. MAR07934, EC 1.14.15.5
   11-deoxycorticosterone + H+ + NADPH + 2 O2 => aldosterone + 2 H2O + NADP+  (mitochondria)
   Genes: CYP11B2

33. MAR07936, EC 1.14.99.9
   17alpha-hydroxypregnenolone + H+ + NADPH + 0.5 O2 => acetaldehyde + dehydroepiandrosterone + H2O + NADP+  (endoplasmic reticulum)
   Genes: CYP17A1 Closed in the default model.

34. MAR07954, EC 5.3.3.1
   dehydroepiandrosterone + NAD+ => 4-androstene-3,17-dione + H+ + NADH  (endoplasmic reticulum)
   Genes: HSD3B1 or HSD3B2 Closed in the default model.

35. MAR07940
   4-androstene-3,17-dione + NADPH + 2 O2 => estrone + formate + 2 H2O + NADP+  (endoplasmic reticulum)
   Genes: CYP3A43 or CYP2D6 or CYP3A5 or CYP2C18 or CYP2E1 or CYP2J2 or CYP19A1 or CYP1B1 or CYP2C9 or CYP2C8 or CYP1A1 or CYP1A2 or CYP4B1 or CYP2U1 or CYP3A4 or CYP3A7 or CYP2S1 or CYP4F11 or CYP4Z1 or CYP4F12 or CYP4X1 or CYP4F8 or CYP2B6 or CYP2F1 or CYP2A13 or CYP2A7 or CYP2A6 or CYP3A7-CYP3A51P Closed in the default model.

36. MAR07962, EC 2.4.1.17
   estrone + UDP-glucuronate => estrone-glucuronide + UDP  (endoplasmic reticulum)
   Genes: UGT1A1 or UGT1A8 or UGT1A10

37. MAR07968, EC 1.1.1.62, 1.1.1.64
   estrone + H+ + NADH => estradiol-17beta + NAD+  (endoplasmic reticulum)
   Genes: HSD17B6 or HSD17B2 or HSD17B1 or HSD17B7 or HSD17B12 or HSD17B11 or HSD17B8 Closed in the default model.

38. MAR07648, EC 2.4.1.17
   estradiol-17beta + UDP-glucuronate => estradiol-17beta 3-glucuronide + UDP  (endoplasmic reticulum)
   Genes: UGT2B10 or UGT2A3 or UGT2B28 or UGT3A1 or UGT2B4 or UGT1A6 or UGT3A2 or UGT2B7 or UGT2A1 or UGT2B15 or UGT2B17 or UGT2B11 or UGT1A5 or UGT1A9 or UGT1A1 or UGT1A8 or UGT1A10 or UGT1A3 or UGT1A7 or UGT1A4

39. ESTRr
   estradiol-17beta + H+ + NADPH + O2 => estriol + H2O + NADP+  (endoplasmic reticulum) Closed in the default model.

40. MAR07984, EC 2.4.1.17
   estriol + UDP-glucuronate => 16-glucuronide-estriol + UDP  (endoplasmic reticulum)
   Genes: UGT2B28 or UGT2B4 or UGT1A1 or UGT1A8 or UGT1A10

41. MAR02041, EC 1.1.1.62, 1.1.1.64
   estrone [endoplasmic reticulum] + H+ [cytosol] + NADPH [endoplasmic reticulum] => estradiol-17beta [endoplasmic reticulum] + NADP+ [endoplasmic reticulum]
   Genes: HSD17B6 or HSD17B2 or HSD17B1 or HSD17B7 or HSD17B12 or HSD17B11 or HSD17B8
   Evidence: PMID 19027824 Closed in the default model.

42. Testicular 17-Beta-Hydroxysteroid Dehydrogenase, EC 1.1.1.62
   estrone + H+ + NADPH => estradiol-17beta + NADP+  (endoplasmic reticulum)
   Genes: HSD17B7
   Evidence: PMID 12732193

43. MAR07955, EC 1.1.1.239
   4-androstene-3,17-dione + H+ + NADH => NAD+ + testosterone  (endoplasmic reticulum)
   Genes: HSD17B6 or HSD17B2 or HSD17B8

44. MAR07941
   NADPH + 2 O2 + testosterone => estradiol-17beta + formate + 2 H2O + NADP+  (endoplasmic reticulum)
   Genes: CYP3A43 or CYP2D6 or CYP3A5 or CYP2C18 or CYP2E1 or CYP2J2 or CYP19A1 or CYP1B1 or CYP2C9 or CYP2C8 or CYP1A1 or CYP1A2 or CYP4B1 or CYP2U1 or CYP3A4 or CYP3A7 or CYP2S1 or CYP4F11 or CYP4Z1 or CYP4F12 or CYP4X1 or CYP4F8 or CYP2B6 or CYP2F1 or CYP2A13 or CYP2A7 or CYP2A6 or CYP3A7-CYP3A51P Closed in the default model.

45. MAR07957, EC 1.14.14.1
   H+ + NADPH + O2 + testosterone => 19-hydroxytestosterone + H2O + NADP+  (endoplasmic reticulum)
   Genes: CYP3A43 or CYP2D6 or CYP3A5 or CYP2C18 or CYP2E1 or CYP2J2 or CYP19A1 or CYP1B1 or CYP2C9 or CYP2C8 or CYP1A1 or CYP1A2 or CYP4B1 or CYP2U1 or CYP3A4 or CYP3A7 or CYP2C19 or CYP2S1 or CYP4F11 or CYP4Z1 or CYP4F12 or CYP4X1 or CYP4F8 or CYP2B6 or CYP2F1 or CYP2A13 or CYP2A7 or CYP2A6 or CYP3A7-CYP3A51P Closed in the default model.

46. MAR07958, EC 1.14.14.1
   H+ + NADPH + O2 + testosterone => 6beta-hydroxytestosterone + H2O + NADP+  (endoplasmic reticulum)
   Genes: CYP3A7 or CYP3A7-CYP3A51P Closed in the default model.

47. MAR07959, EC 2.4.1.17
   testosterone + UDP-glucuronate => testosterone glucuronide + UDP  (endoplasmic reticulum)
   Genes: UGT2B28 or UGT2B7 or UGT2B17 or UGT1A1 or UGT1A8 or UGT1A10

48. MAR07939, EC 5.3.3.1
   17alpha-hydroxypregnenolone + NAD+ => 17alpha-hydroxyprogesterone + H+ + NADH  (endoplasmic reticulum)
   Genes: HSD3B1 or HSD3B2 Closed in the default model.

49. MAR07928, EC 1.14.99.10
   17alpha-hydroxyprogesterone + H+ + NADPH + O2 => 11-deoxycortisol + H2O + NADP+  (endoplasmic reticulum)
   Genes: CYP21A2

50. MAR07938, EC 1.14.99.9
   17alpha-hydroxyprogesterone + H+ + NADPH + 0.5 O2 => 4-androstene-3,17-dione + acetaldehyde + H2O + NADP+  (endoplasmic reticulum)
   Genes: CYP17A1 Closed in the default model.

51. MAR07942, EC 1.1.1.146
   cortisone + H+ + NADPH => cortisol + NADP+  (endoplasmic reticulum)
   Genes: HSD11B1 Closed in the default model.

52. RE2768R, EC 2.3.1.65
   cortisol + H+ + NADPH => 11beta-hydroxyandrost-4-ene-3,17-dione + acetaldehyde + H2O + NADP+  (endoplasmic reticulum)
   Genes: CYP17A1
   Evidence: PMID 10049998

53. MAR07943, EC 1.1.1.-
   cortisone + H+ + NADH => cortisol + NAD+  (endoplasmic reticulum)
   Genes: HSD11B2 Closed in the default model.

54. MAR07945, EC 3.1.6.2
   estrone 3-sulfate + H2O => estrone + H+ + sulfate  (endoplasmic reticulum)
   Genes: STS

55. MAR07948, EC 3.1.6.2
   H2O + pregnenolone sulfate => H+ + pregnenolone + sulfate  (endoplasmic reticulum)
   Genes: STS

56. MAR07931, EC 5.3.3.1
   NAD+ + pregnenolone => H+ + NADH + progesterone  (endoplasmic reticulum)
   Genes: HSD3B1 or HSD3B2 Closed in the default model.

57. MAR07932, EC 1.14.99.10
   H+ + NADPH + O2 + progesterone => 11-deoxycorticosterone + H2O + NADP+  (endoplasmic reticulum)
   Genes: CYP21A2 Closed in the default model.

58. MAR07937, EC 1.14.99.9
   H+ + NADPH + O2 + progesterone => 17alpha-hydroxyprogesterone + H2O + NADP+  (endoplasmic reticulum)
   Genes: CYP17A1 Closed in the default model.

59. MAR07950, EC 3.1.6.2
   cholesterol-sulfate + H2O => cholesterol + H+ + sulfate  (endoplasmic reticulum)
   Genes: STS

60. MAR07952, EC 3.1.6.2
   dehydroepiandrosterone sulfate + H2O => dehydroepiandrosterone + H+ + sulfate  (endoplasmic reticulum)
   Genes: STS

61. MAR07965, EC 2.4.1.17
   androsterone + UDP-glucuronate => androsterone-glucuronide + UDP  (endoplasmic reticulum)
   Genes: UGT2B28 or UGT2B7 or UGT2B17 or UGT1A1 or UGT1A8 or UGT1A10

62. MAR07970, EC 1.1.1.270
   androsterone + H+ + NADPH + 1.5 O2 => 16alpha-hydroxydehydroepiandrosterone + 2 H2O + NADP+  (endoplasmic reticulum)
   Genes: HSD17B7

63. MAR07971, EC 5.3.3.1
   16alpha-hydroxydehydroepiandrosterone + H+ + NADH => 5alpha-androstane-3,17-dione + H2O + NAD+  (endoplasmic reticulum)
   Genes: HSD3B1 or HSD3B2 Closed in the default model.

64. MAR07972, EC 5.3.3.1
   16alpha-hydroxydehydroepiandrosterone + H+ + NADPH => 5alpha-androstane-3,17-dione + H2O + NADP+  (endoplasmic reticulum)
   Genes: HSD3B1 or HSD3B2 Closed in the default model.

65. MAR07973, EC 5.3.3.1
   17alpha-hydroxypregnenolone + NAD+ => 17alpha-hydroxyprogesterone + H+ + NADH  (cytosol)
   Genes: HSD3B1 or HSD3B2 Closed in the default model.

66. MAR01989, EC 1.14.15.4
   17alpha-hydroxyprogesterone + H+ + NADPH + O2 => 21-deoxycortisol + H2O + NADP+  (cytosol)
   Genes: CYP11B1 or CYP11B2 Closed in the default model.

67. MAR07974, EC 2.8.2.14
   5-alpha-dihydrotestosterone + PAPS => 5alpha-dihydrotestosterone-sulfate + H+ + PAP  (cytosol)
   Genes: SULT2A1 Closed in the default model.

68. MAR07978, EC 2.8.2.14
   PAPS + testosterone => H+ + PAP + testosterone sulfate  (cytosol)
   Genes: SULT2A1 Closed in the default model.

69. MAR07980, EC 2.4.1.17
   etiocholanolone + UDP-glucuronate => etiocholan-3alpha-ol-17-one 3-glucuronide + UDP  (endoplasmic reticulum)
   Genes: UGT1A1 or UGT1A8 or UGT1A10

70. MAR07987, EC 2.4.1.17
   5-alpha-dihydrotestosterone + UDP-glucuronate => 5alpha-dihydrotestosterone-glucuronide + UDP  (endoplasmic reticulum)
   Genes: UGT2B28 or UGT2B4 or UGT1A1 or UGT1A8 or UGT1A10

71. UDP-Glucuronosyltransferase 1-10 Precursor, Microsomal, EC 2.4.1.17
   bilirubin + UDP-glucuronate <=> bilirubin-monoglucuronoside + UDP  (endoplasmic reticulum)
   Genes: UGT1A8
   Evidence: PMID 7945246

72. Hydroxylation of Androst-4-Ene-3, 17-Dione, EC 1.14.14.1
   4-androstene-3,17-dione + H+ + NADPH + O2 => H2O + NADP+ + 19-Hydroxyandrost-4-Ene-3,17-Dione  (cytosol)
   Genes: CYP2D6
   Evidence: PMID 21962087 Closed in the default model.

73. ESTR2r, EC 6.2.1.2
   16alpha-hydroxyestrone + H+ + NADH => estriol + NAD+  (endoplasmic reticulum) Closed in the default model.

Subsystem: Steroid metabolism